beta-Alanine metabolism in Lactiplantibacillus plantarum WJL
Subsystem of Lactobacillus plantarum WJL (Tjmoutinho/Lactobacillus), a genome-scale metabolic model of Lactiplantibacillus plantarum WJL. It holds 4 reactions and 4 genes.
The model file names no subsystems; reactions are grouped by the subsystem or pathway that their identifiers have in BiGG, VMH, KEGG or MetaCyc, so a group may be only a fragment of its pathway.

- H2O + N-Acetyl-beta-alanine <=> Acetate + beta-Alanine in the cytosol. N-Acetyl-beta-alanine amidohydrolase (EC 3.5.1.21), encoded by 1350466_._3_._peg_._1302.
- NADH + 2 H+ + beta-Alanine <=> H2O + NAD + 3-Aminopropanal in the cytosol. 3-aminopropanal:NAD+ oxidoreductase (EC 1.2.1.-, 1.2.1.19, 1.2.1.3), encoded by 1350466_._3_._peg_._2568.
- beta-Alanyl-CoA <=> NH3 + Acrylyl-CoA in the cytosol. beta-alanyl-CoA ammonia-lyase (acryloyl-CoA-forming) (EC 4.3.1.6), encoded by 1350466_._3_._peg_._55.
- L-Aspartate + H+ => CO2 + beta-Alanine in the cytosol. L-aspartate 1-carboxy-lyase (beta-alanine-forming) (EC 4.1.1.11, 4.1.1.15), encoded by 1350466_._3_._peg_._2963.

Genes: 1350466_._3_._peg_._1302, 1350466_._3_._peg_._55, 1350466_._3_._peg_._2963, 1350466_._3_._peg_._2568